Purine metabolism in an organism or community that the file does not name
Subsystem of gapfilled_cpd15533_c0 (C-CoMP-STC/GEM-mit1002), a genome-scale metabolic model of an organism or community that the file does not name. It holds 79 reactions and 54 genes.
The model file names no subsystems; reactions are grouped by the subsystem or pathway that their identifiers have in BiGG, VMH, KEGG or MetaCyc, so a group may be only a fragment of its pathway.

- H2O + XTP -> PPi + 2 H+ + XMP in the cytosol. XTP pyrophosphohydrolase (EC 3.6.1.-, 3.6.1.19, 3.6.1.66), encoded by 916.
- H2O + ATP + L-Glutamine + XMP -> PPi + AMP + L-Glutamate + 3 H+ + GMP in the cytosol. Xanthosine-5'-phosphate:L-glutamine amido-ligase (AMP-forming) (EC 6.3.5.2), encoded by 2680 or 2680.
- H2O + GMP -> Phosphate + Guanosine in the cytosol. Guanosine 5'-monophosphate phosphohydrolase (EC 3.1.3.5), encoded by 684 or 849 or 498.
- H2O + Guanosine <-> D-Ribose + Guanine in the cytosol. Guanosine ribohydrolase (EC 3.2.2.1, 3.2.2.8), encoded by 2886.
- H2O + Xanthosine <-> D-Ribose + XAN in the cytosol. Xanthosine ribohydrolase (EC 3.2.2.1, 3.2.2.8), encoded by 2886.
- H2O + Inosine <-> D-Ribose + HYXN in the cytosol. Inosine ribohydrolase (EC 3.2.2.1, 3.2.2.2, 3.2.2.8), encoded by 2886.
- PRPP + HYXN -> PPi + H+ + IMP in the cytosol. IMP:diphosphate phospho-D-ribosyltransferase (EC 2.4.2.8), encoded by 1584.
- GTP + L-Aspartate + IMP -> Phosphate + GDP + 2 H+ + Adenylosuccinate in the cytosol. IMP:L-aspartate ligase (GDP-forming) (EC 6.3.4.4), encoded by 516.
- Adenylosuccinate <-> AMP + Fumarate in the cytosol. N6-(1,2-dicarboxyethyl)AMP AMP-lyase (fumarate-forming) (EC 4.3.2.2), encoded by 1750 or 1750.
- SAICAR <-> H+ + Fumarate + AICAR in the cytosol. 1-(5'-Phosphoribosyl)-5-amino-4-(N-succinocarboxamide)-imidazole AMP-lyase (EC 4.3.2.2), encoded by 1750.
- PPi + H+ + AICAR <-> PRPP + 5-Amino-4-imidazolecarboxyamide in the cytosol. 1-(5'-Phosphoribosyl)-5-amino-4-imidazolecarboxamide:pyrophosphate phosphoribosyltransferase (EC 2.4.2.7), encoded by 2569.
- PRPP + Adenine -> PPi + AMP + H+ in the cytosol. AMP:diphosphate phospho-D-ribosyltransferase (EC 2.4.2.7, 2.4.2.8), encoded by 2569.
- H2O + L-Glutamine + PRPP -> PPi + L-Glutamate + H+ + 5-Phosphoribosylamine in the cytosol. 5-phosphoribosylamine:diphosphate phospho-alpha-D-ribosyltransferase (glutamate-amidating) (EC 2.4.2.14), encoded by 2439.
- ATP + Glycine + 5-Phosphoribosylamine -> ADP + Phosphate + H+ + GAR in the cytosol. 5-Phospho-D-ribosylamine:glycine ligase (ADP-forming) (EC 6.3.4.13), encoded by 3840.
- 10-Formyltetrahydrofolate + GAR <-> H+ + Tetrahydrofolate + N-Formyl-GAR in the cytosol. 10-Formyltetrahydrofolate:5'-phosphoribosylglycinamide formyltransferase (EC 2.1.2.2), encoded by 2135.
- 10-Formyltetrahydrofolate + AICAR <-> Tetrahydrofolate + FAICAR in the cytosol. 10-Formyltetrahydrofolate:5'-phosphoribosyl-5-amino-4-imidazolecarboxamide formyltransferase (EC 2.1.2.3), encoded by 3838.
- H2O + IMP <-> FAICAR in the cytosol. IMP 1,2-hydrolase (decyclizing) (EC 2.1.2.3, 3.5.4.10), encoded by 3838.
- H2O + ATP + L-Glutamine + N-Formyl-GAR -> ADP + Phosphate + L-Glutamate + H+ + 5'-Phosphoribosylformylglycinamidine in the cytosol. 5'-Phosphoribosylformylglycinamide:L-glutamine amido-ligase (ADP-forming) (EC 6.3.5.3), encoded by 1000 and 1000.
- ATP + 5'-Phosphoribosylformylglycinamidine -> ADP + Phosphate + H+ + AIR in the cytosol. 2-(Formamido)-N1-(5-phosphoribosyl)acetamidine cyclo-ligase (ADP-forming) (EC 6.3.3.1), encoded by 2134.
- ATP + H2CO3 + AIR -> ADP + Phosphate + H+ + 5-phosphoribosyl-5-carboxyaminoimidazole in the cytosol. 5-amino-1-(5-phospho-D-ribosyl)imidazole:carbon-dioxide ligase (ADP-forming) (EC 6.3.4.18), encoded by 506.
- 5-phosphoribosyl-5-carboxyaminoimidazole <-> 5'-Phosphoribosyl-4-carboxy-5-aminoimidazole in the cytosol. 5-carboxyamino-1-(5-phospho-D-ribosyl)imidazole carboxymutase (EC 5.4.99.18), encoded by 505.
- ATP + L-Aspartate + 5'-Phosphoribosyl-4-carboxy-5-aminoimidazole -> ADP + Phosphate + H+ + SAICAR in the cytosol. 1-(5-Phosphoribosyl)-5-amino-4-carboxyimidazole:L-aspartate ligase (ADP-forming) (EC 6.3.2.6), encoded by 2120.
- PRPP + Guanine -> PPi + H+ + GMP in the cytosol. GMP:diphosphate 5-phospho-alpha-D-ribosyltransferase (EC 2.4.2.22, 2.4.2.7, 2.4.2.8), encoded by 1584.
- ATP + H+ + GMP <-> ADP + GDP in the cytosol. ATP:GMP phosphotransferase (EC 2.7.4.8), encoded by 101.
- H2O + IMP -> Phosphate + Inosine in the cytosol. Inosine 5'-monophosphate phosphohydrolase (EC 3.1.3.5, 3.1.3.99), encoded by 849 or 498 or 684.
- H2O + NAD + IMP <-> NADH + H+ + XMP in the cytosol. IMP:NAD+ oxidoreductase (EC 1.1.1.205), encoded by 2681.
- H2O + XMP -> Phosphate + Xanthosine in the cytosol. Xanthosine 5'-phosphate phosphohydrolase (EC 3.1.3.5), encoded by 684 or 849 or 498.
- H2O + NAD + HYXN <-> NADH + H+ + XAN in the cytosol. hypoxanthine:NAD+ oxidoreductase (EC 1.17.1.4), encoded by 1511 or 1511 or 1510 or 2831.
- H2O + NAD + XAN -> NADH + H+ + Urate in the cytosol. xanthine:NAD+ oxidoreductase (EC 1.1.1.204, 1.17.1.4), encoded by 2831 or (1510 and 1511 and 1511).
- H2O + O2 + Urate -> H2O2 + 5-Hydroxyisourate in the cytosol. Urate:oxygen oxidoreductase (EC 1.7.3.3), no gene assigned.
- H2O + 5-Hydroxyisourate -> H+ + 5-Hydroxy-2-oxo-4-ureido-2,5-dihydro-1H-imidazole-5-carboxylate in the cytosol. 5-Hydroxyisourate amidohydrolase (EC 3.5.2.17), encoded by 1507.
- H+ + 5-Hydroxy-2-oxo-4-ureido-2,5-dihydro-1H-imidazole-5-carboxylate -> CO2 + (S)-(+)-allantoin in the cytosol. 5-hydroxy-2-oxo-4-ureido-2,5-dihydro-1H-imidazole-5-carboxylate carboxy-lyase [(S)-allantoin-forming] (EC 4.1.1.97), encoded by 1508.
- H2O + (S)-(+)-allantoin -> H+ + Allantoate in the cytosol. (S)(+)-Allantoin amidohydrolase (EC 3.5.2.5), no gene assigned.
- H2O + 2 H+ + Allantoate <-> CO2 + NH3 + Ureidoglycine in the cytosol. allantoate amidinohydrolase (decarboxylating) (EC 3.5.3.9), no gene assigned.
- 5-Hydroxy-2-oxo-4-ureido-2,5-dihydro-1H-imidazole-5-carboxylate -> CO2 + (R)-Allantoin in the cytosol. rxn04457, no gene assigned.
- NADH + O2 + H+ + Urate -> H2O + NAD + 5-Hydroxyisourate in the cytosol. urate,NADH:oxygen oxidoreductase (5-hydroxyisourate forming) (EC 1.14.13.113), no gene assigned.
- H2O + H+ + Adenine <-> NH3 + HYXN in the cytosol. Adenine aminohydrolase (EC 3.5.4.2), no gene assigned.
- HYXN + Ribose 1-phosphate -> Phosphate + Inosine in the cytosol. inosine:phosphate alpha-D-ribosyltransferase (EC 2.4.2.1, 2.4.2.15), no gene assigned.
- H2O + H+ + Guanine -> NH3 + XAN in the cytosol. Guanine aminohydrolase (EC 3.5.4.3), encoded by 1506.
- Guanine + Ribose 1-phosphate -> Phosphate + Guanosine in the cytosol. guanosine:phosphate alpha-D-ribosyltransferase (EC 2.4.2.1, 2.4.2.15), no gene assigned.
- ATP + AMP + H+ <-> 2 ADP in the cytosol. ATP:AMP phosphotransferase (EC 2.7.4.3), encoded by 2561.
- ATP + GDP <-> ADP + GTP in the cytosol. ATP:GDP phosphotransferase (EC 2.7.4.6), encoded by 2695.
- H2O + AMP -> Phosphate + Adenosine in the cytosol. Adenosine 5'-monophosphate phosphohydrolase (EC 3.1.3.5), encoded by 684 or 3870.
- H2O + H+ + Adenosine -> NH3 + Inosine in the cytosol. Adenosine aminohydrolase (EC 3.5.4.4), encoded by 1516 or 2845.
- Phosphate + Adenosine <-> Adenine + Ribose 1-phosphate in the cytosol. Adenosine:phosphate alpha-D-ribosyltransferase (EC 2.4.2.1), no gene assigned.
- H2O + AppppA -> 2 ADP in the cytosol. P1,P4-bis(5'-adenosyl)-tetraphosphate nucleotidebisphosphohydrolase (EC 3.6.1.41), encoded by 759.
- H2O + GDP -> Phosphate + 2 H+ + GMP in the cytosol. GDP phosphohydrolase (EC 3.6.1.42, 3.6.1.5, 3.6.1.6), encoded by 476.
- H2O + ADPribose -> AMP + 2 H+ + ribose-5-phosphate in the cytosol. ADPribose ribophosphohydrolase (EC 3.6.1.-, 3.6.1.13, 3.6.1.21), encoded by 651 or 1417.
- ADP + trdrd -> H2O + dADP + trdox in the cytosol. 2'-Deoxyadenosine 5'-diphosphate:oxidized-thioredoxin 2'-oxidoreductase (EC 1.17.4.1), encoded by 2111 or 2110.
- ATP + H+ + dAMP <-> ADP + dADP in the cytosol. ATP:dAMP phosphotransferase (EC 2.7.4.11, 2.7.4.3), encoded by 2561.
- Pyruvate + dATP <-> Phosphoenolpyruvate + H+ + dADP in the cytosol. dATP:pyruvate 2-O-phosphotransferase (EC 2.7.1.40), encoded by 2326.
- Pyruvate + dGTP <-> Phosphoenolpyruvate + H+ + dGDP in the cytosol. dGTP:pyruvate 2-O-phosphotransferase (EC 2.7.1.40), encoded by 2326.
- ATP + H+ + dGMP <-> ADP + dGDP in the cytosol. ATP:(d)GMP phosphotransferase (EC 2.7.4.12, 2.7.4.8), encoded by 101.
- ATP + dGDP <-> ADP + dGTP in the cytosol. ATP:dGDP phosphotransferase (EC 2.7.4.6), encoded by 2695.
- H2O + dGTP <-> Deoxyguanosine + Triphosphate in the cytosol. dGTP triphosphohydrolase (EC 3.1.5.1), encoded by 2224.
- H2O + dGTP -> PPi + 2 H+ + dGMP in the cytosol. 2'-Deoxyguanosine 5'-triphosphate diphosphohydrolase (EC 3.6.1.-, 3.6.1.19), encoded by 775.
- H2O + dGMP -> Phosphate + Deoxyguanosine in the cytosol. 2'-Deoxyguanosine 5'-monophosphate phosphohydrolase (EC 3.1.3.5), encoded by 684 or 849 or 498.
- ATP + dADP <-> ADP + dATP in the cytosol. ATP:dADP phosphotransferase (EC 2.7.4.6), encoded by 2695.
- ATP + Sulfate -> PPi + APS in the cytosol. ATP:sulfate adenylyltransferase (EC 2.7.7.4), encoded by 1235 or 1232.
- ATP + APS -> ADP + 3-phosphoadenylylsulfate + H+ in the cytosol. ATP:adenylylsulfate 3'-phosphotransferase (EC 2.7.1.25), encoded by 1234.
- Pyruvate + GTP -> GDP + Phosphoenolpyruvate + H+ in the cytosol. GTP:pyruvate 2-O-phosphotransferase (EC 2.7.1.40), encoded by 2326.
- ATP + GTP -> AMP + 2 H+ + Guanosine 5'-triphosphate,3'-diphosphate in the cytosol. ATP:GTP 3'-diphosphotransferase (EC 2.7.6.5), encoded by 103 or 774.
- H2O + Guanosine 5'-triphosphate,3'-diphosphate -> Phosphate + H+ + Guanosine 3',5'-bis(diphosphate) in the cytosol. Guanosine 3'-diphosphate 5'-triphosphate 5'-phosphohydrolase (EC 3.6.1.11, 3.6.1.40), encoded by 498.
- H2O + Guanosine 3',5'-bis(diphosphate) -> PPi + GDP in the cytosol. guanosine-3',5'-bis(diphosphate) 3'-diphosphohydrolase (EC 3.1.7.2), encoded by 103.
- ATP -> PPi + H+ + cAMP in the cytosol. ATP diphosphate-lyase (cyclizing; 3',5'-cyclic-AMP-forming) (EC 4.6.1.1), encoded by 404 or 2823.
- H2O + cAMP <-> AMP + H+ in the cytosol. Adenosine 3',5'-phosphate 5'-nucleotidohydrolase (EC 3.1.4.17, 3.1.4.53), encoded by 653.
- H2O + GTP -> Phosphate + GDP + H+ in the cytosol. GTP phosphohydrolase (vesicle-releasing) (EC 3.6.1.15, 3.6.1.5, 3.6.5.1), encoded by 481.
- H2O + dAMP -> Phosphate + Deoxyadenosine in the cytosol. 2'-Deoxyadenosine 5'-monophosphate phosphohydrolase (EC 3.1.3.5), encoded by 684 or 849 or 498.
- H2O + H+ + Deoxyadenosine -> NH3 + Deoxyinosine in the cytosol. Deoxyadenosine aminohydrolase (EC 3.5.4.4), encoded by 1516 or 2845.
- H2O + GTP -> PPi + 2 H+ + GMP in the cytosol. GTP diphosphohydrolase (diphosphate-forming) (EC 3.6.1.19, 3.6.1.8), encoded by 775.
- GDP + trdrd -> H2O + dGDP + trdox in the cytosol. 2'-Deoxyguanosine 5'-diphosphate:oxidized-thioredoxin 2'-oxidoreductase (EC 1.17.4.1), encoded by 2127 or 500 or 1266 or 2111 or 2110.
- H2O + ATP -> PPi + AMP + 2 H+ in the cytosol. ATP diphosphohydrolase (diphosphate-forming) (EC 3.6.1.8), encoded by 775.
- ATP + dIDP <-> ADP + dITP in the cytosol. ATP:dIDP phosphotransferase (EC 2.7.4.6), encoded by 2695.
- H2O + dITP -> PPi + 2 H+ + dIMP in the cytosol. 2'-Deoxyinosine-5'-triphosphate pyrophosphohydrolase (EC 3.6.1.-, 3.6.1.19), encoded by 916.
- H2O + 2 H+ + Ureidoglycolate -> CO2 + 2 NH3 + Glyoxalate in the cytosol. (S)-ureidoglycolate amidohydrolase (decarboxylating) (EC 3.5.1.116, 3.5.3.19), no gene assigned.
- H2O + 3'-AMP -> Phosphate + Adenosine in the cytosol. adenosine 3'-phosphate phosphohydrolase (EC 3.1.3.6), no gene assigned.
- H2O + ITP -> PPi + 2 H+ + IMP in the cytosol. Inosine 5'-triphosphate pyrophosphohydrolase (EC 3.6.1.-, 3.6.1.19, 3.6.1.8), encoded by 916.
- ATP + IDP <-> ADP + ITP in the cytosol. ATP:IDP phosphotransferase (EC 2.7.4.6), encoded by 2695.
- H2O + ITP -> Phosphate + H+ + IDP in the cytosol. ITP phosphohydrolase (EC 3.6.1.-, 3.6.1.15, 3.6.1.5), encoded by 3869.